One subsystem of 382_genome (pavan-kumar-s/community_modelling), a genome-scale metabolic model of an organism or community that the file does not name: 8 reactions and 2 genes.

1. D-Galacturonate aldose-ketose-isomerase, EC 5.3.1.12
   D-Galacturonate <=> D-Tagaturonate  (cytosol)
   Genes: NODE_1_1796170_1794761
   KEGG R01983; MetaNetX MNXR100469

2. D-Galacturonate aldose-ketose-isomerase, EC 5.3.1.12
   galacturonate <=> D-Tagaturonate  (cytosol)
   Genes: NODE_1_1796170_1794761

3. beta-D-glucuronoside glucuronosohydrolase, EC 3.2.1.31
   H2O + Luteolin 7-O-[beta-D-glucuronosyl-(1->2)-beta-D-glucuronide]-4'-O-beta-D- glucuronide => Glucuronate + Luteolin 7-O-beta-D-diglucuronide  (cytosol)
   Genes: NODE_1_189027_187219
   KEGG R08127; MetaNetX MNXR111706

4. D-glucuronate aldose-ketose-isomerase, EC 5.3.1.12
   Glucuronate <=> D-Fructuronate  (cytosol)
   Genes: NODE_1_1796170_1794761
   KEGG R01482; MetaNetX MNXR100468

5. D-glucuronate aldose-ketose-isomerase, EC 5.3.1.12
   beta-D-Glucuronic acid <=> D-Fructuronate  (cytosol)
   Genes: NODE_1_1796170_1794761

6. SN38 glucuronide glucuronosohydrolase, EC 3.2.1.31
   H2O + SN-38G => Glucuronate + SN-38  (cytosol)
   Genes: NODE_1_189027_187219
   KEGG R08260; MetaNetX MNXR111815

7. beta-D-glucuronoside glucuronosohydrolase, EC 3.2.1.31
   H2O + Luteolin 7-O-[beta-D-glucuronosyl-(1->2)-beta-D-glucuronide]-4'-O-beta-D- glucuronide => Luteolin 7-O-beta-D-diglucuronide + beta-D-Glucuronic acid  (cytosol)
   Genes: NODE_1_189027_187219

8. SN38 glucuronide glucuronosohydrolase, EC 3.2.1.31
   H2O + SN-38G => SN-38 + beta-D-Glucuronic acid  (cytosol)
   Genes: NODE_1_189027_187219

Subsystem: beta-D-glucuronide and D-glucuronate degradation